Cardiolipin Biosynthesis CL(10:0/i-13:0/14:0/i-24:0) (SMP0180653)

Organism: Homo sapiens
Category: Metabolic

Description
Cardiolipin (CL) is an important component of the inner mitochondrial membrane where it constitutes about 20% of the total lipid composition. It is essential for the optimal function of numerous enzymes that are involved in mitochondrial energy metabolism (Wikipedia). Cardiolipin biosynthesis occurs mainly in the mitochondria, but there also exists an alternative synthesis route for CDP-diacylglycerol that takes place in the endoplasmic reticulum. This second route may supplement this pathway. All membrane-localized enzymes are coloured dark green in the image. First, dihydroxyacetone phosphate (or glycerone phosphate) from glycolysis is used by the cytosolic enzyme glycerol-3-phosphate dehydrogenase [NAD(+)] to synthesize sn-glycerol 3-phosphate. Second, the mitochondrial outer membrane enzyme glycerol-3-phosphate acyltransferase esterifies an acyl-group to the sn-1 position of sn-glycerol 3-phosphate to form 1-acyl-sn-glycerol 3-phosphate (lysophosphatidic acid or LPA). Third, the enzyme 1-acyl-sn-glycerol-3-phosphate acyltransferase converts LPA into phosphatidic acid (PA or 1,2-diacyl-sn-glycerol 3-phosphate) by esterifying an acyl-group to the sn-2 position of the glycerol backbone. PA is then transferred to the inner mitochondrial membrane to continue cardiolipin synthesis. Fourth, magnesium-dependent phosphatidate cytidylyltransferase catalyzes the conversion of PA into CDP-diacylglycerol. Fifth, CDP-diacylglycerol--glycerol-3-phosphate 3-phosphatidyltransferase synthesizes phosphatidylglycerophosphate (PGP). Sixth, phosphatidylglycerophosphatase and protein-tyrosine phosphatase dephosphorylates PGP to form phosphatidylglycerol (PG). Last, cardiolipin synthase catalyzes the synthesis of cardiolipin by transferring a phosphatidyl group from a second CDP-diacylglycerol to PG. It requires a divalent metal cation cofactor.

Reactions among these elements
1. Dihydroxyacetone phosphate + NADH => Glycerol 3-phosphate + NAD; catalyst: Glycerol-3-phosphate dehydrogenase [NAD(+)], cytoplasmic (GPD1)
2. Decanoyl-CoA + Glycerol 3-phosphate => Coenzyme A + LysoPA(10:0/0:0); catalyst: Glycerol-3-phosphate acyltransferase (GPAM), glycerol-3-phosphate acyltransferase
3. LysoPA(10:0/0:0) + Isotridecanoyl-CoA => Coenzyme A + PA(10:0/i-13:0); catalyst: 1-Acyl-sn-glycerol-3-phosphate acyltransferase epsilon

Proteins
Glycerol-3-phosphate dehydrogenase [NAD(+)], cytoplasmic (GPD1, P21695); 1-Acyl-sn-glycerol-3-phosphate acyltransferase epsilon (AGPAT5, Q9NUQ2); Phosphatidate cytidylyltransferase 2 (CDS2, O95674); CDP-diacylglycerol--glycerol-3-phosphate 3-phosphatidyltransferase, mitochondrial (PGS1, Q32NB8); Phosphatidylglycerophosphatase and protein-tyrosine phosphatase 1 (PTPMT1, Q8WUK0); Cardiolipin synthase (CRLS1, Q9UJA2); Glycerol-3-phosphate acyltransferase

Genes in the diagram
GPAM

Metabolites
Coenzyme A; Cytidine monophosphate; Cytidine triphosphate; Decanoyl-CoA; Dihydroxyacetone phosphate; Glycerol 3-phosphate; Hydrogen Ion; Isotridecanoyl-CoA; LysoPA(10:0/0:0); NAD; NADH; PA(10:0/i-13:0); PG(16:0/16:0); Phosphate; Pyrophosphate; Water

References
PMID 16678169, PMID 21173190, PMID 22409430, PMID 18238778, PMID 24549054, PMID 7772607, PMID 14702039, PMID 17974005